AGORA2 Lactobacillus paracasei Zhang: Sphingolipid metabolism
Organism: Lactobacillus paracasei Zhang
6 reactions and 8 genes.
Reactions are grouped by the subsystem they have in other AGORA2 strains.

reaction | equation | compartment | EC | gene rule | PMID
N-Acetyl-D-galactosaminyl-(N-acetylneuraminyl)-D-galactosyl-D-glucosylceramide Hydrolase | N-Acetyl-D-galactosaminyl-1,4-beta-N-acetylneuraminyl-2,3-alpha-D- galactosyl-1,4-beta-D-glucosylceramide + Water ⇌ N-acetylneuraminate + GA2 | cytoplasm | - | LCAZH_RS03205 or WP_013245436.1 or LCAZH_RS12470 or LCAZH_RS02510 | -
(N-Acetylneuraminyl)-D-galactosyl-D-glucosylceramide hydrolase | beta-D-Galactosyl-1,4-beta-D-glucosylceramide + N-acetylneuraminate ⇌ alpha-N-acetylneuraminosyl-(2->3)-beta-D-galactosyl-(1->4)-beta-D-glucosylceramide(1-) + Water | cytoplasm | - | LCAZH_RS03205 or LCAZH_RS02510 or WP_013245436.1 or LCAZH_RS12470 | -
beta-D-Galactosyl-1,4-beta-D-glucosylceramide galactohydrolase | beta-D-Galactosyl-1,4-beta-D-glucosylceramide + Water ⇌ D-Galactose + D-glucosyl-N-acylsphingosine | cytoplasm | - | WP_013245377.1 or LCAZH_RS01745 | -
beta-D-Galactosyl-1,4-beta-D-glucosylceramide galactohydrolase | beta-D-Galactosyl-1,4-beta-D-glucosylceramide + Water ⇌ beta D-Galactose + D-glucosyl-N-acylsphingosine | cytoplasm | - | WP_013245377.1 or LCAZH_RS01745 | -
Sphingomyelin Phosphodiesterase | Water + sphingomyelin betaine → choline phosphate(1-) + N-acylsphingosine + proton | cytoplasm | 3.1.4.12 | LCAZH_RS06495 or WP_003565320.1 | -
Sialidase, Cytosol (Neu2) | N-acetylneuraminosyl-D-galactosyl-N-acetyl-D-galactosaminyl-(N-acetylneuraminosyl)-D-galactosyl-D-glucosylceramide dianion + Water → N-acetylneuraminate + ganglioside GM1 | cytoplasm | - | LCAZH_RS03205 or WP_013245436.1 or LCAZH_RS12470 or LCAZH_RS02510 | -

Genes: LCAZH_RS03205, WP_013245436.1, LCAZH_RS12470, LCAZH_RS02510, WP_013245377.1, LCAZH_RS01745, LCAZH_RS06495, WP_003565320.1